Aromatic Compound degradation in an organism or community that the file does not name
Subsystem of NT5052 (franciscozorrilla/melanie_screen_GEMs), a genome-scale metabolic model of an organism or community that the file does not name. It holds 4 reactions.
The model file names no subsystems; reactions are grouped by the subsystem or pathway that their identifiers have in BiGG, VMH, KEGG or MetaCyc, so a group may be only a fragment of its pathway.

1. Benzoylsuccinyl-CoA thiolase
   CoA + 4 H+ + O-Succinylbenzoyl-CoA <-> Succinyl-CoA + Benzoyl-CoA  (cytosol)

2. Succinyl:benzoate CoA transferase
   4 H+ + Succinyl-CoA + Benzoate <-> Succinate + Benzoyl-CoA  (cytosol)

3. 4-hydroxybenzoate--coenzyme A ligase, EC 6.2.1.27
   4-Hydroxybenzoate + ATP + CoA -> AMP + Diphosphate + 4 hydroxybenoyl CoA  (cytosol)

4. 4-hydroxybenzoylCoA reducatse
   6 H+ + 4 hydroxybenoyl CoA + Ferredoxin (reduced form 4:2) -> H2O + Benzoyl-CoA + Ferredoxin (oxidized form 4:2)  (cytosol)